Lactobacillus plantarum strain ATCC 8014 (Tjmoutinho/Lactobacillus): Alanine, aspartate and glutamate metabolism
Organism: Lactiplantibacillus plantarum
14 reactions and 20 genes.
The model file names no subsystems; reactions are grouped by the subsystem or pathway that their identifiers have in BiGG, VMH, KEGG or MetaCyc, so a group may be only a fragment of its pathway.

- H2O + NADP + 4-Oxobutanoate → NADPH + Succinate + 2 H+ in the cytosol. Succinate-semialdehyde:NADP+ oxidoreductase (EC 1.2.1.16, 1.2.1.79), encoded by 1590_._586_._peg_._1360.
- H2O + N-Acetyl-L-aspartate ⇌ Acetate + L-Aspartate in the cytosol. N-Acetyl-L-aspartate amidohydrolase (EC 3.5.1.15), encoded by 1590_._586_._peg_._964.
- H2O + ATP + L-Aspartate + L-Glutamine → PPi + AMP + L-Glutamate + 2 H+ + L-Asparagine in the cytosol. L-aspartate:L-glutamine amido-ligase (AMP-forming) (EC 6.3.5.4), encoded by 1590_._586_._peg_._1354 or 1590_._586_._peg_._2365.
- ATP + NH3 + L-Glutamate → ADP + Phosphate + L-Glutamine + H+ in the cytosol. L-Glutamate:ammonia ligase (ADP-forming) (EC 6.3.1.2), encoded by 1590_._586_._peg_._2879.
- H2O + NADP + L-Glutamate ⇌ NADPH + NH3 + 2-Oxoglutarate + H+ in the cytosol. L-Glutamate:NADP+ oxidoreductase (deaminating) (EC 1.4.1.3, 1.4.1.4), encoded by 1590_._586_._peg_._2553.
- 2-Oxoglutarate + L-Aspartate ⇌ L-Glutamate + Oxaloacetate in the cytosol. L-Aspartate:2-oxoglutarate aminotransferase (EC 2.6.1.1), encoded by 1590_._586_._peg_._1020 or 1590_._586_._peg_._1021 or 1590_._586_._peg_._2273 or 1590_._586_._peg_._2627 or 1590_._586_._peg_._2724 or 1590_._586_._peg_._2726 or 1590_._586_._peg_._3022.
- L-Glutamate + H+ → CO2 + GABA in the cytosol. L-glutamate 1-carboxy-lyase (4-aminobutanoate-forming) (EC 4.1.1.15), encoded by 1590_._586_._peg_._1657.
- H2O + L-Asparagine → NH3 + L-Aspartate in the cytosol. L-Asparagine amidohydrolase (EC 3.5.1.1, 3.5.1.38), encoded by 1590_._586_._peg_._1065.
- ATP + NH3 + L-Aspartate → PPi + AMP + 2 H+ + L-Asparagine in the cytosol. L-Aspartate:ammonia ligase (AMP-forming) (EC 6.3.1.1, 6.3.5.4), encoded by 1590_._586_._peg_._2344.
- ATP + L-Aspartate + Citrulline ⇌ PPi + AMP + 2 H+ + L-Argininosuccinate in the cytosol. L-Citrulline:L-aspartate ligase (AMP-forming) (EC 6.3.4.5), encoded by 1590_._586_._peg_._2183.
- L-Argininosuccinate ⇌ L-Arginine + Fumarate in the cytosol. 2-(Nomega-L-arginino)succinate arginine-lyase (fumarate-forming) (EC 4.3.2.1), encoded by 1590_._586_._peg_._2184.
- L-Aspartate ⇌ NH3 + Fumarate in the cytosol. L-Aspartate ammonia-lyase (EC 3.5.1.38, 4.3.1.1), encoded by 1590_._586_._peg_._1145.
- H2O + NAD + 4-Oxobutanoate → NADH + Succinate + 2 H+ in the cytosol. Succinate-semialdehyde:NAD+ oxidoreductase (EC 1.2.1.16, 1.2.1.24), encoded by 1590_._586_._peg_._1360.
- H2O + 2 ATP + CO2 + NH3 ⇌ 2 ADP + Phosphate + 3 H+ + Carbamoylphosphate in the cytosol. Carbon-dioxide:ammonia ligase (ADP-forming,carbamate-phosphorylating) (EC 6.3.4.16, 6.3.4.16-), encoded by 1590_._586_._peg_._410.

Genes: 1590_._586_._peg_._1360, 1590_._586_._peg_._1354, 1590_._586_._peg_._2365, 1590_._586_._peg_._2184, 1590_._586_._peg_._964, 1590_._586_._peg_._2344, 1590_._586_._peg_._2879, 1590_._586_._peg_._410, 1590_._586_._peg_._2553, 1590_._586_._peg_._1020, 1590_._586_._peg_._1021, 1590_._586_._peg_._2273, 1590_._586_._peg_._2627, 1590_._586_._peg_._2724, 1590_._586_._peg_._2726, 1590_._586_._peg_._3022, 1590_._586_._peg_._1657, 1590_._586_._peg_._2183, 1590_._586_._peg_._1065, 1590_._586_._peg_._1145